One subsystem of SRR9220197.asm1 (Gibbons-Lab/2021_microbiome_course_data), a genome-scale metabolic model of an organism or community that the file does not name: 6 reactions and 4 genes.
The model file names no subsystems; reactions are grouped by the subsystem or pathway that their identifiers have in BiGG, VMH, KEGG or MetaCyc, so a group may be only a fragment of its pathway.

- N-Acetyl-D-mannosamine + H2O + Phosphoenolpyruvate ⇌ N-Acetylneuraminate + Phosphate in the cytosol. N-Acetylneuraminate pyruvate-lyase (EC 2.5.1.56), no gene assigned.
- H2O + Two linked disacharide pentapeptide and tripeptide murein units (uncrosslinked, middle of chain) → D-Alanine + Two linked disacharide tetrapeptide and tripeptide murein units (uncrosslinked, middle of chain) in the periplasm. Murein D,D-carboxypeptidase (murein5p3p) (periplasm) (EC 3.4.16.4), no gene assigned.
- 2 Undecaprenyl-diphospho-N-acetylmuramoyl-(N-acetylglucosamine)-L-ala-D-glu-meso-2,6-diaminopimeloyl-D-ala-D-ala [cytosol] → 2 H+ [cytosol] + Two linked disacharide pentapeptide murein units (uncrosslinked, middle of chain) [periplasm] + 2 Undecaprenyl diphosphate [cytosol]. Murein polymerizing transglycosylase, encoded by k141_49_128 or k141_60_87 or k141_62_291 or k141_62_424 or (k141_49_128 and k141_60_87) or (k141_49_128 and k141_62_291).
- Two linked disacharide pentapeptide murein units (uncrosslinked, middle of chain) → D-Alanine + Two disacharide linked murein units, pentapeptide crosslinked tetrapeptide (A2pm->D-ala) (middle of chain) in the periplasm. Murein crosslinking transpeptidase 1A:(A2pm->D-ala) (periplasm), encoded by k141_60_87 or k141_62_291 or k141_62_424.
- H2O + Two disacharide linked murein units, pentapeptide crosslinked tetrapeptide (A2pm->D-ala) (middle of chain) → D-Alanyl-D-alanine + Two disacharide linked murein units, tripeptide crosslinked tetrapeptide (A2pm->D-ala) (middle of chain) in the periplasm. Murein L,D-carboxypeptidase (murein5px4p) (periplasm) (EC 3.4.17.13), no gene assigned.
- Two linked disacharide pentapeptide murein units (uncrosslinked, middle of chain) → D-Alanyl-D-alanine + Two disacharide linked murein units, pentapeptide corsslinked tripeptide (A2pm->A2pm) (middle of chain) in the periplasm. Murein crosslinking transpeptidase 1B:(A2pm->A2pm) (periplasm), encoded by k141_60_87 or k141_62_291 or k141_62_424.

Genes: k141_60_87, k141_62_291, k141_62_424, k141_49_128

Subsystem: Murein Biosynthesis